The Consensus Genome-Scale Metabolic Model of Yeast (hongzhonglu/digital_cell_course): Glycerophospholipid metabolism
Organism: Saccharomyces cerevisiae S288C
109 reactions and 20 genes.

1. ethanolamine kinase (r_0368), EC 2.7.1.32, 2.7.1.82
   ATP + ethanolamine → ADP + H+ + O-phosphoethanolamine  (cytoplasm)
   Genes: EKI1 [YDR147W] or CKI1 [YLR133W]
   Evidence: PMID 9506987

2. glycerol-3-phosphate dehydrogenase (fad) (r_0490), EC 1.1.5.3
   FAD + glycerol 3-phosphate + H+ → dihydroxyacetone phosphate + FADH2  (mitochondrion)
   Genes: GUT2 [YIL155C]
   Note: model.S(606,384) curated (PR #222)

3. glycerol-3-phosphate dehydrogenase (NAD) (r_0491), EC 1.1.1.8
   dihydroxyacetone phosphate + H+ + NADH → glycerol 3-phosphate + NAD  (cytoplasm)
   Genes: GPD1 [YDL022W] or GPD2 [YOL059W]
   Evidence: PMID 8196651

4. glycerophosphodiester phosphodiesterase (glycerophosphocholine) (r_0497), EC 3.1.4.46
   H2O + sn-glycero-3-phosphocholine → choline + glycerol 3-phosphate + H+  (cytoplasm)
   Genes: GDE1 [YPL110C]
   Evidence: PMID 16141200

5. choline kinase (r_0273), EC 2.7.1.32
   ATP + choline → ADP + choline phosphate + H+  (cytoplasm)
   Genes: CKI1 [YLR133W]
   Evidence: PMID 10329685

6. choline phosphate cytididyltransferase (r_0274), EC 2.7.7.15
   choline phosphate + CTP + H+ → CDP-choline + diphosphate  (cytoplasm)
   Genes: PCT1 [YGR202C]

7. acyl dhap reductase (16:0), ER membrane (r_2324), EC 1.1.1.101
   H+ + NADPH + acylglycerone phosphate (16:0) → NADP(+) + 1-acyl-sn-glycerol 3-phosphate (16:0)  (endoplasmic reticulum membrane)
   Genes: AYR1 [YIL124W]
   Evidence: PMID 22345606

8. acyl dhap reductase (16:1), ER membrane (r_2325), EC 1.1.1.101
   H+ + NADPH + acylglycerone phosphate (16:1) → NADP(+) + 1-acyl-sn-glycerol 3-phosphate (16:1)  (endoplasmic reticulum membrane)
   Genes: AYR1 [YIL124W]
   Evidence: PMID 22345606

9. acyl dhap reductase (18:0), ER membrane (r_2326), EC 1.1.1.101
   H+ + NADPH + acylglycerone phosphate (18:0) → NADP(+) + 1-acyl-sn-glycerol 3-phosphate (18:0)  (endoplasmic reticulum membrane)
   Genes: AYR1 [YIL124W]
   Evidence: PMID 22345606

10. acyl dhap reductase (18:1), ER membrane (r_2327), EC 1.1.1.101
   H+ + NADPH + acylglycerone phosphate (18:1) → NADP(+) + 1-acyl-sn-glycerol 3-phosphate (18:1)  (endoplasmic reticulum membrane)
   Genes: AYR1 [YIL124W]
   Evidence: PMID 22345606

11. acyl dhap reductase (16:0), lipid particle (r_2328), EC 1.1.1.101
   H+ + acylglycerone phosphate (16:0) + NADPH → 1-acyl-sn-glycerol 3-phosphate (16:0) + NADP(+)  (lipid particle)
   Genes: AYR1 [YIL124W]
   Evidence: PMID 22345606

12. acyl dhap reductase (16:1), lipid particle (r_2329), EC 1.1.1.101
   H+ + acylglycerone phosphate (16:1) + NADPH → 1-acyl-sn-glycerol 3-phosphate (16:1) + NADP(+)  (lipid particle)
   Genes: AYR1 [YIL124W]
   Evidence: PMID 22345606

13. acyl dhap reductase (18:0), lipid particle (r_2330), EC 1.1.1.101
   H+ + acylglycerone phosphate (18:0) + NADPH → 1-acyl-sn-glycerol 3-phosphate (18:0) + NADP(+)  (lipid particle)
   Genes: AYR1 [YIL124W]
   Evidence: PMID 22345606

14. acyl dhap reductase (18:1), lipid particle (r_2331), EC 1.1.1.101
   H+ + acylglycerone phosphate (18:1) + NADPH → 1-acyl-sn-glycerol 3-phosphate (18:1) + NADP(+)  (lipid particle)
   Genes: AYR1 [YIL124W]
   Evidence: PMID 22345606

15. CDP-diacylglycerol synthase (1-16:0, 2-16:1), ER membrane (r_2432), EC 2.7.7.41
   H+ + phosphatidate (1-16:0, 2-16:1) + CTP ⇌ diphosphate + CDP-diacylglycerol (1-16:0, 2-16:1)  (endoplasmic reticulum membrane)
   Genes: CDS1 [YBR029C]
   Evidence: PMID 22345606

16. PS synthase (1-16:0, 2-16:1), ER membrane (r_2446), EC 2.7.8.8
   CDP-diacylglycerol (1-16:0, 2-16:1) + L-serine → 2 H+ + CMP + phosphatidyl-L-serine (1-16:0, 2-16:1)  (endoplasmic reticulum membrane)
   Genes: CHO1 [YER026C]
   Evidence: PMID 22345606
   Note: model.S(1281,1138) curated (PR #222)

17. CDP-diacylglycerol synthase (1-16:1, 2-16:1), ER membrane (r_2433), EC 2.7.7.41
   H+ + phosphatidate (1-16:1, 2-16:1) + CTP ⇌ diphosphate + CDP-diacylglycerol (1-16:1, 2-16:1)  (endoplasmic reticulum membrane)
   Genes: CDS1 [YBR029C]
   Evidence: PMID 22345606

18. PS synthase (1-16:1, 2-16:1), ER membrane (r_2447), EC 2.7.8.8
   CDP-diacylglycerol (1-16:1, 2-16:1) + L-serine → 2 H+ + CMP + phosphatidyl-L-serine (1-16:1, 2-16:1)  (endoplasmic reticulum membrane)
   Genes: CHO1 [YER026C]
   Evidence: PMID 22345606
   Note: model.S(1281,1139) curated (PR #222)

19. CDP-diacylglycerol synthase (1-18:0, 2-16:1), ER membrane (r_2434), EC 2.7.7.41
   H+ + phosphatidate (1-18:0, 2-16:1) + CTP ⇌ diphosphate + CDP-diacylglycerol (1-18:0, 2-16:1)  (endoplasmic reticulum membrane)
   Genes: CDS1 [YBR029C]
   Evidence: PMID 22345606

20. PS synthase (1-18:0, 2-16:1), ER membrane (r_2448), EC 2.7.8.8
   CDP-diacylglycerol (1-18:0, 2-16:1) + L-serine → 2 H+ + CMP + phosphatidyl-L-serine (1-18:0, 2-16:1)  (endoplasmic reticulum membrane)
   Genes: CHO1 [YER026C]
   Evidence: PMID 22345606
   Note: model.S(1281,1140) curated (PR #222)

21. CDP-diacylglycerol synthase (1-18:1, 2-16:1), ER membrane (r_2435), EC 2.7.7.41
   H+ + phosphatidate (1-18:1, 2-16:1) + CTP ⇌ diphosphate + CDP-diacylglycerol (1-18:1, 2-16:1)  (endoplasmic reticulum membrane)
   Genes: CDS1 [YBR029C]
   Evidence: PMID 22345606

22. CDP-diacylglycerol synthase (1-16:0, 2-18:1), ER membrane (r_2436), EC 2.7.7.41
   H+ + phosphatidate (1-16:0, 2-18:1) + CTP ⇌ diphosphate + CDP-diacylglycerol (1-16:0, 2-18:1)  (endoplasmic reticulum membrane)
   Genes: CDS1 [YBR029C]
   Evidence: PMID 22345606

23. PS synthase (1-16:0, 2-18:1), ER membrane (r_2450), EC 2.7.8.8
   CDP-diacylglycerol (1-16:0, 2-18:1) + L-serine → 2 H+ + CMP + phosphatidyl-L-serine (1-16:0, 2-18:1)  (endoplasmic reticulum membrane)
   Genes: CHO1 [YER026C]
   Evidence: PMID 22345606
   Note: model.S(1281,1142) curated (PR #222)

24. CDP-diacylglycerol synthase (1-16:1, 2-18:1), ER membrane (r_2437), EC 2.7.7.41
   H+ + phosphatidate (1-16:1, 2-18:1) + CTP ⇌ diphosphate + CDP-diacylglycerol (1-16:1, 2-18:1)  (endoplasmic reticulum membrane)
   Genes: CDS1 [YBR029C]
   Evidence: PMID 22345606

25. PS synthase (1-16:1, 2-18:1), ER membrane (r_2451), EC 2.7.8.8
   CDP-diacylglycerol (1-16:1, 2-18:1) + L-serine → 2 H+ + CMP + phosphatidyl-L-serine (1-16:1, 2-18:1)  (endoplasmic reticulum membrane)
   Genes: CHO1 [YER026C]
   Evidence: PMID 22345606
   Note: model.S(1281,1143) curated (PR #222)

26. CDP-diacylglycerol synthase (1-18:0, 2-18:1), ER membrane (r_2438), EC 2.7.7.41
   H+ + phosphatidate (1-18:0, 2-18:1) + CTP ⇌ diphosphate + CDP-diacylglycerol (1-18:0, 2-18:1)  (endoplasmic reticulum membrane)
   Genes: CDS1 [YBR029C]
   Evidence: PMID 22345606

27. CDP-diacylglycerol synthase (1-18:1, 2-18:1), ER membrane (r_2439), EC 2.7.7.41
   H+ + phosphatidate (1-18:1, 2-18:1) + CTP ⇌ diphosphate + CDP-diacylglycerol (1-18:1, 2-18:1)  (endoplasmic reticulum membrane)
   Genes: CDS1 [YBR029C]
   Evidence: PMID 22345606

28. CDP-diacylglycerol synthase (1-16:0, 2-16:1), mitochondrial membrane (r_2440), EC 2.7.7.41
   phosphatidate (1-16:0, 2-16:1) + CTP + H+ ⇌ diphosphate + CDP-diacylglycerol (1-16:0, 2-16:1)  (mitochondrial membrane)
   Genes: CDS1 [YBR029C]
   Evidence: PMID 22345606

29. CDP-diacylglycerol synthase (1-16:1, 2-16:1), mitochondrial membrane (r_2441), EC 2.7.7.41
   CTP + H+ + phosphatidate (1-16:1, 2-16:1) ⇌ diphosphate + CDP-diacylglycerol (1-16:1, 2-16:1)  (mitochondrial membrane)
   Genes: CDS1 [YBR029C]
   Evidence: PMID 22345606

30. CDP-diacylglycerol synthase (1-18:0, 2-16:1), mitochondrial membrane (r_2442), EC 2.7.7.41
   CTP + H+ + phosphatidate (1-18:0, 2-16:1) ⇌ diphosphate + CDP-diacylglycerol (1-18:0, 2-16:1)  (mitochondrial membrane)
   Genes: CDS1 [YBR029C]
   Evidence: PMID 22345606

31. CDP-diacylglycerol synthase (1-18:1, 2-16:1), mitochondrial membrane (r_2443), EC 2.7.7.41
   CTP + H+ + phosphatidate (1-18:1, 2-16:1) ⇌ diphosphate + CDP-diacylglycerol (1-18:1, 2-16:1)  (mitochondrial membrane)
   Genes: CDS1 [YBR029C]
   Evidence: PMID 22345606

32. CDP-diacylglycerol synthase (1-16:0, 2-18:1), mitochondrial membrane (r_2444), EC 2.7.7.41
   CTP + H+ + phosphatidate (1-16:0, 2-18:1) ⇌ diphosphate + CDP-diacylglycerol (1-16:0, 2-18:1)  (mitochondrial membrane)
   Genes: CDS1 [YBR029C]
   Evidence: PMID 22345606

33. CDP-diacylglycerol synthase (1-16:1, 2-18:1), mitochondrial membrane (r_2445), EC 2.7.7.41
   CTP + H+ + phosphatidate (1-16:1, 2-18:1) ⇌ diphosphate + CDP-diacylglycerol (1-16:1, 2-18:1)  (mitochondrial membrane)
   Genes: CDS1 [YBR029C]
   Evidence: PMID 22345606

34. PS decarboxylase (1-16:0, 2-16:1), mitochondrial membrane (r_2464), EC 4.1.1.65
   phosphatidyl-L-serine (1-16:0, 2-16:1) → CO2 + phosphatidylethanolamine (1-16:0, 2-16:1)  (mitochondrial membrane)
   Genes: PSD1 [YNL169C]
   Evidence: PMID 22345606
   Note: model.S(1588,1156) curated (PR #222)

35. PS decarboxylase (1-16:1, 2-16:1), mitochondrial membrane (r_2465), EC 4.1.1.65
   phosphatidyl-L-serine (1-16:1, 2-16:1) → CO2 + phosphatidylethanolamine (1-16:1, 2-16:1)  (mitochondrial membrane)
   Genes: PSD1 [YNL169C]
   Evidence: PMID 22345606
   Note: model.S(1588,1157) curated (PR #222)

36. PS decarboxylase (1-18:0, 2-16:1), mitochondrial membrane (r_2466), EC 4.1.1.65
   phosphatidyl-L-serine (1-18:0, 2-16:1) → CO2 + phosphatidylethanolamine (1-18:0, 2-16:1)  (mitochondrial membrane)
   Genes: PSD1 [YNL169C]
   Evidence: PMID 22345606
   Note: model.S(1588,1158) curated (PR #222)

37. PS decarboxylase (1-16:0, 2-18:1), mitochondrial membrane (r_2468), EC 4.1.1.65
   phosphatidyl-L-serine (1-16:0, 2-18:1) → CO2 + phosphatidylethanolamine (1-16:0, 2-18:1)  (mitochondrial membrane)
   Genes: PSD1 [YNL169C]
   Evidence: PMID 22345606
   Note: model.S(1588,1160) curated (PR #222)

38. PS decarboxylase (1-16:1, 2-18:1), mitochondrial membrane (r_2469), EC 4.1.1.65
   phosphatidyl-L-serine (1-16:1, 2-18:1) → CO2 + phosphatidylethanolamine (1-16:1, 2-18:1)  (mitochondrial membrane)
   Genes: PSD1 [YNL169C]
   Evidence: PMID 22345606
   Note: model.S(1588,1161) curated (PR #222)

39. PE methyltransferase (1-16:0, 2-16:1), ER membrane (r_2488), EC 2.1.1.17, 2.1.1.71
   phosphatidylethanolamine (1-16:0, 2-16:1) + S-adenosyl-L-methionine → H+ + S-adenosyl-L-homocysteine + phosphatidyl-N-methylethanolamine (1-16:0, 2-16:1)  (endoplasmic reticulum membrane)
   Genes: CHO2 [YGR157W] or OPI3 [YJR073C]
   Evidence: PMID 22345606

40. phosphatidyl-N-methylethanolamine methyltransferase (1-16:0, 2-16:1), ER membrane (r_2496), EC 2.1.1.17, 2.1.1.71
   S-adenosyl-L-methionine + phosphatidyl-N-methylethanolamine (1-16:0, 2-16:1) → H+ + S-adenosyl-L-homocysteine + phosphatidyl-N,N-dimethylethanolamine (1-16:0, 2-16:1)  (endoplasmic reticulum membrane)
   Genes: OPI3 [YJR073C]
   Evidence: PMID 22345606

41. phosphatidyl-N,N-dimethylethanolamine methyltransferase (1-16:0, 2-16:1), ER membrane (r_2504), EC 2.1.1.17, 2.1.1.71
   S-adenosyl-L-methionine + phosphatidyl-N,N-dimethylethanolamine (1-16:0, 2-16:1) → H+ + S-adenosyl-L-homocysteine + phosphatidylcholine (1-16:0, 2-16:1)  (endoplasmic reticulum membrane)
   Genes: OPI3 [YJR073C]
   Evidence: PMID 22345606

42. PC phospholipase B (1-16:0, 2-16:1), ER membrane (r_3022), EC 3.1.1.5
   H2O + phosphatidylcholine (1-16:0, 2-16:1) → H+ + palmitoleate + 1-acylglycerophosphocholine (16:0)  (endoplasmic reticulum membrane)
   Genes: NTE1 [YML059C]
   Evidence: PMID 22345606

43. LPC phospholipase B (16:0), ER membrane (r_3030), EC 3.1.1.5
   H2O + 1-acylglycerophosphocholine (16:0) → H+ + palmitate + sn-glycero-3-phosphocholine  (endoplasmic reticulum membrane)
   Genes: NTE1 [YML059C]
   Evidence: PMID 22345606

44. PE methyltransferase (1-18:0, 2-16:1), ER membrane (r_2490), EC 2.1.1.17, 2.1.1.71
   S-adenosyl-L-methionine + phosphatidylethanolamine (1-18:0, 2-16:1) → H+ + S-adenosyl-L-homocysteine + phosphatidyl-N-methylethanolamine (1-18:0, 2-16:1)  (endoplasmic reticulum membrane)
   Genes: CHO2 [YGR157W] or OPI3 [YJR073C]
   Evidence: PMID 22345606

45. phosphatidyl-N-methylethanolamine methyltransferase (1-18:0, 2-16:1), ER membrane (r_2498), EC 2.1.1.17, 2.1.1.71
   S-adenosyl-L-methionine + phosphatidyl-N-methylethanolamine (1-18:0, 2-16:1) → H+ + S-adenosyl-L-homocysteine + phosphatidyl-N,N-dimethylethanolamine (1-18:0, 2-16:1)  (endoplasmic reticulum membrane)
   Genes: OPI3 [YJR073C]
   Evidence: PMID 22345606

46. phosphatidyl-N,N-dimethylethanolamine methyltransferase (1-18:0, 2-16:1), ER membrane (r_2506), EC 2.1.1.17, 2.1.1.71
   S-adenosyl-L-methionine + phosphatidyl-N,N-dimethylethanolamine (1-18:0, 2-16:1) → H+ + S-adenosyl-L-homocysteine + phosphatidylcholine (1-18:0, 2-16:1)  (endoplasmic reticulum membrane)
   Genes: OPI3 [YJR073C]
   Evidence: PMID 22345606

47. PC phospholipase B (1-18:0, 2-16:1), ER membrane (r_3024), EC 3.1.1.5
   H2O + phosphatidylcholine (1-18:0, 2-16:1) → H+ + palmitoleate + 1-acylglycerophosphocholine (18:0)  (endoplasmic reticulum membrane)
   Genes: NTE1 [YML059C]
   Evidence: PMID 22345606

48. LPC phospholipase B (18:0), ER membrane (r_3032), EC 3.1.1.5
   H2O + 1-acylglycerophosphocholine (18:0) → H+ + stearate + sn-glycero-3-phosphocholine  (endoplasmic reticulum membrane)
   Genes: NTE1 [YML059C]
   Evidence: PMID 22345606

49. PE methyltransferase (1-16:0, 2-18:1), ER membrane (r_2492), EC 2.1.1.17, 2.1.1.71
   S-adenosyl-L-methionine + phosphatidylethanolamine (1-16:0, 2-18:1) → H+ + S-adenosyl-L-homocysteine + phosphatidyl-N-methylethanolamine (1-16:0, 2-18:1)  (endoplasmic reticulum membrane)
   Genes: CHO2 [YGR157W] or OPI3 [YJR073C]
   Evidence: PMID 22345606

50. phosphatidyl-N-methylethanolamine methyltransferase (1-16:0, 2-18:1), ER membrane (r_2500), EC 2.1.1.17, 2.1.1.71
   S-adenosyl-L-methionine + phosphatidyl-N-methylethanolamine (1-16:0, 2-18:1) → H+ + S-adenosyl-L-homocysteine + phosphatidyl-N,N-dimethylethanolamine (1-16:0, 2-18:1)  (endoplasmic reticulum membrane)
   Genes: OPI3 [YJR073C]
   Evidence: PMID 22345606

51. phosphatidyl-N,N-dimethylethanolamine methyltransferase (1-16:0, 2-18:1), ER membrane (r_2508), EC 2.1.1.17, 2.1.1.71
   S-adenosyl-L-methionine + phosphatidyl-N,N-dimethylethanolamine (1-16:0, 2-18:1) → H+ + S-adenosyl-L-homocysteine + phosphatidylcholine (1-16:0, 2-18:1)  (endoplasmic reticulum membrane)
   Genes: OPI3 [YJR073C]
   Evidence: PMID 22345606

52. PC phospholipase B (1-16:0, 2-18:1), ER membrane (r_3026), EC 3.1.1.5
   H2O + phosphatidylcholine (1-16:0, 2-18:1) → H+ + oleate + 1-acylglycerophosphocholine (16:0)  (endoplasmic reticulum membrane)
   Genes: NTE1 [YML059C]
   Evidence: PMID 22345606

53. PE methyltransferase (1-16:1, 2-18:1), ER membrane (r_2493), EC 2.1.1.17, 2.1.1.71
   S-adenosyl-L-methionine + phosphatidylethanolamine (1-16:1, 2-18:1) → H+ + S-adenosyl-L-homocysteine + phosphatidyl-N-methylethanolamine (1-16:1, 2-18:1)  (endoplasmic reticulum membrane)
   Genes: CHO2 [YGR157W] or OPI3 [YJR073C]
   Evidence: PMID 22345606

54. phosphatidyl-N-methylethanolamine methyltransferase (1-16:1, 2-18:1), ER membrane (r_2501), EC 2.1.1.17, 2.1.1.71
   S-adenosyl-L-methionine + phosphatidyl-N-methylethanolamine (1-16:1, 2-18:1) → H+ + S-adenosyl-L-homocysteine + phosphatidyl-N,N-dimethylethanolamine (1-16:1, 2-18:1)  (endoplasmic reticulum membrane)
   Genes: OPI3 [YJR073C]
   Evidence: PMID 22345606

55. phosphatidyl-N,N-dimethylethanolamine methyltransferase (1-16:1, 2-18:1), ER membrane (r_2509), EC 2.1.1.17, 2.1.1.71
   S-adenosyl-L-methionine + phosphatidyl-N,N-dimethylethanolamine (1-16:1, 2-18:1) → H+ + S-adenosyl-L-homocysteine + phosphatidylcholine (1-16:1, 2-18:1)  (endoplasmic reticulum membrane)
   Genes: OPI3 [YJR073C]
   Evidence: PMID 22345606

56. PC phospholipase B (1-16:1, 2-18:1), ER membrane (r_3027), EC 3.1.1.5
   H2O + phosphatidylcholine (1-16:1, 2-18:1) → H+ + oleate + 1-acylglycerophosphocholine (16:1)  (endoplasmic reticulum membrane)
   Genes: NTE1 [YML059C]
   Evidence: PMID 22345606

57. LPC phospholipase B (16:1), ER membrane (r_3031), EC 3.1.1.5
   H2O + 1-acylglycerophosphocholine (16:1) → H+ + palmitoleate + sn-glycero-3-phosphocholine  (endoplasmic reticulum membrane)
   Genes: NTE1 [YML059C]
   Evidence: PMID 22345606

58. cholinephosphotransferase (1-16:0, 2-16:1), ER membrane (r_2528), EC 2.7.8.1, 2.7.8.2
   diglyceride (1-16:0, 2-16:1) + CDP-choline → H+ + CMP + phosphatidylcholine (1-16:0, 2-16:1)  (endoplasmic reticulum membrane)
   Genes: EPT1 [YHR123W] or CPT1 [YNL130C]
   Evidence: PMID 22345606

59. cholinephosphotransferase (1-16:1, 2-16:1), ER membrane (r_2529), EC 2.7.8.1, 2.7.8.2
   diglyceride (1-16:1, 2-16:1) + CDP-choline → H+ + CMP + phosphatidylcholine (1-16:1, 2-16:1)  (endoplasmic reticulum membrane)
   Genes: EPT1 [YHR123W] or CPT1 [YNL130C]
   Evidence: PMID 22345606

60. PC phospholipase B (1-16:1, 2-16:1), ER membrane (r_3023), EC 3.1.1.5
   H2O + phosphatidylcholine (1-16:1, 2-16:1) → H+ + palmitoleate + 1-acylglycerophosphocholine (16:1)  (endoplasmic reticulum membrane)
   Genes: NTE1 [YML059C]
   Evidence: PMID 22345606

61. cholinephosphotransferase (1-18:0, 2-16:1), ER membrane (r_2530), EC 2.7.8.1, 2.7.8.2
   diglyceride (1-18:0, 2-16:1) + CDP-choline → H+ + CMP + phosphatidylcholine (1-18:0, 2-16:1)  (endoplasmic reticulum membrane)
   Genes: EPT1 [YHR123W] or CPT1 [YNL130C]
   Evidence: PMID 22345606

62. cholinephosphotransferase (1-18:1, 2-16:1), ER membrane (r_2531), EC 2.7.8.1, 2.7.8.2
   diglyceride (1-18:1, 2-16:1) + CDP-choline → H+ + CMP + phosphatidylcholine (1-18:1, 2-16:1)  (endoplasmic reticulum membrane)
   Genes: EPT1 [YHR123W] or CPT1 [YNL130C]
   Evidence: PMID 22345606

63. PC phospholipase B (1-18:1, 2-16:1), ER membrane (r_3025), EC 3.1.1.5
   H2O + phosphatidylcholine (1-18:1, 2-16:1) → H+ + palmitoleate + 1-acylglycerophosphocholine (18:1)  (endoplasmic reticulum membrane)
   Genes: NTE1 [YML059C]
   Evidence: PMID 22345606

64. LPC phospholipase B (18:1), ER membrane (r_3033), EC 3.1.1.5
   H2O + 1-acylglycerophosphocholine (18:1) → H+ + oleate + sn-glycero-3-phosphocholine  (endoplasmic reticulum membrane)
   Genes: NTE1 [YML059C]
   Evidence: PMID 22345606

65. cholinephosphotransferase (1-16:0, 2-18:1), ER membrane (r_2532), EC 2.7.8.1, 2.7.8.2
   diglyceride (1-16:0, 2-18:1) + CDP-choline → H+ + CMP + phosphatidylcholine (1-16:0, 2-18:1)  (endoplasmic reticulum membrane)
   Genes: EPT1 [YHR123W] or CPT1 [YNL130C]
   Evidence: PMID 22345606

66. cholinephosphotransferase (1-16:1, 2-18:1), ER membrane (r_2533), EC 2.7.8.1, 2.7.8.2
   diglyceride (1-16:1, 2-18:1) + CDP-choline → H+ + CMP + phosphatidylcholine (1-16:1, 2-18:1)  (endoplasmic reticulum membrane)
   Genes: EPT1 [YHR123W] or CPT1 [YNL130C]
   Evidence: PMID 22345606

67. cholinephosphotransferase (1-18:0, 2-18:1), ER membrane (r_2534), EC 2.7.8.1, 2.7.8.2
   diglyceride (1-18:0, 2-18:1) + CDP-choline → H+ + CMP + phosphatidylcholine (1-18:0, 2-18:1)  (endoplasmic reticulum membrane)
   Genes: EPT1 [YHR123W] or CPT1 [YNL130C]
   Evidence: PMID 22345606

68. PC phospholipase B (1-18:0, 2-18:1), ER membrane (r_3028), EC 3.1.1.5
   H2O + phosphatidylcholine (1-18:0, 2-18:1) → H+ + oleate + 1-acylglycerophosphocholine (18:0)  (endoplasmic reticulum membrane)
   Genes: NTE1 [YML059C]
   Evidence: PMID 22345606

69. cholinephosphotransferase (1-18:1, 2-18:1), ER membrane (r_2535), EC 2.7.8.1, 2.7.8.2
   diglyceride (1-18:1, 2-18:1) + CDP-choline → H+ + CMP + phosphatidylcholine (1-18:1, 2-18:1)  (endoplasmic reticulum membrane)
   Genes: EPT1 [YHR123W] or CPT1 [YNL130C]
   Evidence: PMID 22345606

70. PC phospholipase B (1-18:1, 2-18:1), ER membrane (r_3029), EC 3.1.1.5
   H2O + phosphatidylcholine (1-18:1, 2-18:1) → H+ + oleate + 1-acylglycerophosphocholine (18:1)  (endoplasmic reticulum membrane)
   Genes: NTE1 [YML059C]
   Evidence: PMID 22345606

71. lysoPC acyltransferase (1-16:0, 2-16:1), mitochondrial membrane (r_2812)
   1-acylglycerophosphocholine (16:0) + palmitoleoyl-CoA(4-) → phosphatidylcholine (1-16:0, 2-16:1) + CoA  (mitochondrial membrane)

72. lysoPC acyltransferase (1-16:0, 2-18:1), mitochondrial membrane (r_2813)
   1-acylglycerophosphocholine (16:0) + oleoyl-CoA → phosphatidylcholine (1-16:0, 2-18:1) + CoA  (mitochondrial membrane)

73. lysoPC acyltransferase (1-16:1, 2-16:1), mitochondrial membrane (r_2814)
   1-acylglycerophosphocholine (16:1) + palmitoleoyl-CoA(4-) → phosphatidylcholine (1-16:1, 2-16:1) + CoA  (mitochondrial membrane)

74. lysoPC acyltransferase (1-16:1, 2-18:1), mitochondrial membrane (r_2815)
   1-acylglycerophosphocholine (16:1) + oleoyl-CoA → phosphatidylcholine (1-16:1, 2-18:1) + CoA  (mitochondrial membrane)

75. lysoPC acyltransferase (1-18:0, 2-16:1), mitochondrial membrane (r_2816)
   1-acylglycerophosphocholine (18:0) + palmitoleoyl-CoA(4-) → phosphatidylcholine (1-18:0, 2-16:1) + CoA  (mitochondrial membrane)

76. lysoPC acyltransferase (1-18:0, 2-18:1), mitochondrial membrane (r_2817)
   1-acylglycerophosphocholine (18:0) + oleoyl-CoA → phosphatidylcholine (1-18:0, 2-18:1) + CoA  (mitochondrial membrane)

77. lysoPC acyltransferase (1-18:1, 2-16:1), mitochondrial membrane (r_2818)
   1-acylglycerophosphocholine (18:1) + palmitoleoyl-CoA(4-) → phosphatidylcholine (1-18:1, 2-16:1) + CoA  (mitochondrial membrane)

78. lysoPC acyltransferase (1-18:1, 2-18:1), mitochondrial membrane (r_2819)
   1-acylglycerophosphocholine (18:1) + oleoyl-CoA → phosphatidylcholine (1-18:1, 2-18:1) + CoA  (mitochondrial membrane)

79. PS phospholipase B (1-16:0, 2-16:1), cell envelope (r_3058), EC 3.1.1.5
   H2O + phosphatidyl-L-serine (1-16:0, 2-16:1) → H+ + palmitoleate + 1-acylglycerophosphoserine (16:0)  (cell envelope)
   Genes: PLB2 [YMR006C] or PLB3 [YOL011W]
   Evidence: PMID 22345606

80. LPS phospholipase B (16:0), cell envelope (r_3066), EC 3.1.1.5
   H2O + 1-acylglycerophosphoserine (16:0) → H+ + palmitate + sn-glycero-3-phosphoserine  (cell envelope)
   Genes: PLB2 [YMR006C] or PLB3 [YOL011W]
   Evidence: PMID 22345606

81. PS phospholipase B (1-16:1, 2-16:1), cell envelope (r_3059), EC 3.1.1.5
   H2O + phosphatidyl-L-serine (1-16:1, 2-16:1) → H+ + palmitoleate + 1-acylglycerophosphoserine (16:1)  (cell envelope)
   Genes: PLB2 [YMR006C] or PLB3 [YOL011W]
   Evidence: PMID 22345606

82. LPS phospholipase B (16:1), cell envelope (r_3067), EC 3.1.1.5
   H2O + 1-acylglycerophosphoserine (16:1) → H+ + palmitoleate + sn-glycero-3-phosphoserine  (cell envelope)
   Genes: PLB2 [YMR006C] or PLB3 [YOL011W]
   Evidence: PMID 22345606

83. PS phospholipase B (1-18:0, 2-16:1), cell envelope (r_3060), EC 3.1.1.5
   H2O + phosphatidyl-L-serine (1-18:0, 2-16:1) → H+ + palmitoleate + 1-acylglycerophosphoserine (18:0)  (cell envelope)
   Genes: PLB2 [YMR006C] or PLB3 [YOL011W]
   Evidence: PMID 22345606

84. LPS phospholipase B (18:0), cell envelope (r_3068), EC 3.1.1.5
   H2O + 1-acylglycerophosphoserine (18:0) → H+ + stearate + sn-glycero-3-phosphoserine  (cell envelope)
   Genes: PLB2 [YMR006C] or PLB3 [YOL011W]
   Evidence: PMID 22345606

85. PS phospholipase B (1-18:1, 2-16:1), cell envelope (r_3061), EC 3.1.1.5
   H2O + phosphatidyl-L-serine (1-18:1, 2-16:1) → H+ + palmitoleate + 1-acylglycerophosphoserine (18:1)  (cell envelope)
   Genes: PLB2 [YMR006C] or PLB3 [YOL011W]
   Evidence: PMID 22345606

86. LPS phospholipase B (18:1), cell envelope (r_3069), EC 3.1.1.5
   H2O + 1-acylglycerophosphoserine (18:1) → H+ + oleate + sn-glycero-3-phosphoserine  (cell envelope)
   Genes: PLB2 [YMR006C] or PLB3 [YOL011W]
   Evidence: PMID 22345606

87. PS phospholipase B (1-16:0, 2-18:1), cell envelope (r_3062), EC 3.1.1.5
   H2O + phosphatidyl-L-serine (1-16:0, 2-18:1) → H+ + oleate + 1-acylglycerophosphoserine (16:0)  (cell envelope)
   Genes: PLB2 [YMR006C] or PLB3 [YOL011W]
   Evidence: PMID 22345606

88. PS phospholipase B (1-16:1, 2-18:1), cell envelope (r_3063), EC 3.1.1.5
   H2O + phosphatidyl-L-serine (1-16:1, 2-18:1) → H+ + oleate + 1-acylglycerophosphoserine (16:1)  (cell envelope)
   Genes: PLB2 [YMR006C] or PLB3 [YOL011W]
   Evidence: PMID 22345606

89. PS phospholipase B (1-18:0, 2-18:1), cell envelope (r_3064), EC 3.1.1.5
   H2O + phosphatidyl-L-serine (1-18:0, 2-18:1) → H+ + oleate + 1-acylglycerophosphoserine (18:0)  (cell envelope)
   Genes: PLB2 [YMR006C] or PLB3 [YOL011W]
   Evidence: PMID 22345606

90. PS phospholipase B (1-18:1, 2-18:1), cell envelope (r_3065), EC 3.1.1.5
   H2O + phosphatidyl-L-serine (1-18:1, 2-18:1) → H+ + oleate + 1-acylglycerophosphoserine (18:1)  (cell envelope)
   Genes: PLB2 [YMR006C] or PLB3 [YOL011W]
   Evidence: PMID 22345606

91. PI phospholipase B (1-16:0, 2-16:1), cell envelope (r_3070), EC 3.1.1.5
   1-phosphatidyl-1D-myo-inositol (1-16:0, 2-16:1) + H2O → H+ + palmitoleate + 1-acylglycerophosphoinositol (16:0)  (cell envelope)
   Genes: PLB3 [YOL011W]
   Evidence: PMID 22345606

92. LPI phospholipase B (16:0), cell envelope (r_3078), EC 3.1.1.5
   H2O + 1-acylglycerophosphoinositol (16:0) → 2 H+ + palmitate + 1-(sn-glycero-3-phospho)-1D-myo-inositol  (cell envelope)
   Genes: PLB3 [YOL011W]
   Evidence: PMID 22345606
   Note: model.S(600,1752) curated (PR #222)

93. PI phospholipase B (1-16:1, 2-16:1), cell envelope (r_3071), EC 3.1.1.5
   1-phosphatidyl-1D-myo-inositol (1-16:1, 2-16:1) + H2O → H+ + palmitoleate + 1-acylglycerophosphoinositol (16:1)  (cell envelope)
   Genes: PLB3 [YOL011W]
   Evidence: PMID 22345606

94. LPI phospholipase B (16:1), cell envelope (r_3079), EC 3.1.1.5
   H2O + 1-acylglycerophosphoinositol (16:1) → 2 H+ + palmitoleate + 1-(sn-glycero-3-phospho)-1D-myo-inositol  (cell envelope)
   Genes: PLB3 [YOL011W]
   Evidence: PMID 22345606
   Note: model.S(600,1753) curated (PR #222)

95. PI phospholipase B (1-18:0, 2-16:1), cell envelope (r_3072), EC 3.1.1.5
   1-phosphatidyl-1D-myo-inositol (1-18:0, 2-16:1) + H2O → H+ + palmitoleate + 1-acylglycerophosphoinositol (18:0)  (cell envelope)
   Genes: PLB3 [YOL011W]
   Evidence: PMID 22345606

96. LPI phospholipase B (18:0), cell envelope (r_3080), EC 3.1.1.5
   H2O + 1-acylglycerophosphoinositol (18:0) → 2 H+ + stearate + 1-(sn-glycero-3-phospho)-1D-myo-inositol  (cell envelope)
   Genes: PLB3 [YOL011W]
   Evidence: PMID 22345606
   Note: model.S(600,1754) curated (PR #222)

97. PI phospholipase B (1-18:1, 2-16:1), cell envelope (r_3073), EC 3.1.1.5
   1-phosphatidyl-1D-myo-inositol (1-18:1, 2-16:1) + H2O → H+ + palmitoleate + 1-acylglycerophosphoinositol (18:1)  (cell envelope)
   Genes: PLB3 [YOL011W]
   Evidence: PMID 22345606

98. LPI phospholipase B (18:1), cell envelope (r_3081), EC 3.1.1.5
   H2O + 1-acylglycerophosphoinositol (18:1) → 2 H+ + oleate + 1-(sn-glycero-3-phospho)-1D-myo-inositol  (cell envelope)
   Genes: PLB3 [YOL011W]
   Evidence: PMID 22345606
   Note: model.S(600,1755) curated (PR #222)

99. PI phospholipase B (1-16:0, 2-18:1), cell envelope (r_3074), EC 3.1.1.5
   1-phosphatidyl-1D-myo-inositol (1-16:0, 2-18:1) + H2O → H+ + oleate + 1-acylglycerophosphoinositol (16:0)  (cell envelope)
   Genes: PLB3 [YOL011W]
   Evidence: PMID 22345606

100. PI phospholipase B (1-16:1, 2-18:1), cell envelope (r_3075), EC 3.1.1.5
   1-phosphatidyl-1D-myo-inositol (1-16:1, 2-18:1) + H2O → H+ + oleate + 1-acylglycerophosphoinositol (16:1)  (cell envelope)
   Genes: PLB3 [YOL011W]
   Evidence: PMID 22345606

101. PI phospholipase B (1-18:0, 2-18:1), cell envelope (r_3076), EC 3.1.1.5
   1-phosphatidyl-1D-myo-inositol (1-18:0, 2-18:1) + H2O → H+ + oleate + 1-acylglycerophosphoinositol (18:0)  (cell envelope)
   Genes: PLB3 [YOL011W]
   Evidence: PMID 22345606

102. PI phospholipase B (1-18:1, 2-18:1), cell envelope (r_3077), EC 3.1.1.5
   1-phosphatidyl-1D-myo-inositol (1-18:1, 2-18:1) + H2O → H+ + oleate + 1-acylglycerophosphoinositol (18:1)  (cell envelope)
   Genes: PLB3 [YOL011W]
   Evidence: PMID 22345606

103. PG phospholipase C (1-16:0, 2-16:1), mitochondrial membrane (r_3098), EC 3.1.4.-
   H2O + phosphatidylglycerol (1-16:0, 2-16:1) → 2 H+ + glycerol 3-phosphate + diglyceride (1-16:0, 2-16:1)  (mitochondrial membrane)
   Genes: PGC1 [YPL206C]
   Evidence: PMID 22345606
   Note: model.S(1588,1772) curated (PR #222)

104. PG phospholipase C (1-16:1, 2-16:1), mitochondrial membrane (r_3099), EC 3.1.4.-
   H2O + phosphatidylglycerol (1-16:1, 2-16:1) → 2 H+ + glycerol 3-phosphate + diglyceride (1-16:1, 2-16:1)  (mitochondrial membrane)
   Genes: PGC1 [YPL206C]
   Evidence: PMID 22345606
   Note: model.S(1588,1773) curated (PR #222)

105. PG phospholipase C (1-18:0, 2-16:1), mitochondrial membrane (r_3100), EC 3.1.4.-
   H2O + phosphatidylglycerol (1-18:0, 2-16:1) → 2 H+ + glycerol 3-phosphate + diglyceride (1-18:0, 2-16:1)  (mitochondrial membrane)
   Genes: PGC1 [YPL206C]
   Evidence: PMID 22345606
   Note: model.S(1588,1774) curated (PR #222)

106. PG phospholipase C (1-18:1, 2-16:1), mitochondrial membrane (r_3101), EC 3.1.4.-
   H2O + phosphatidylglycerol (1-18:1, 2-16:1) → 2 H+ + glycerol 3-phosphate + diglyceride (1-18:1, 2-16:1)  (mitochondrial membrane)
   Genes: PGC1 [YPL206C]
   Evidence: PMID 22345606
   Note: model.S(1588,1775) curated (PR #222)

107. PG phospholipase C (1-16:0, 2-18:1), mitochondrial membrane (r_3102), EC 3.1.4.-
   H2O + phosphatidylglycerol (1-16:0, 2-18:1) → 2 H+ + glycerol 3-phosphate + diglyceride (1-16:0, 2-18:1)  (mitochondrial membrane)
   Genes: PGC1 [YPL206C]
   Evidence: PMID 22345606
   Note: model.S(1588,1776) curated (PR #222)

108. PG phospholipase C (1-16:1, 2-18:1), mitochondrial membrane (r_3103), EC 3.1.4.-
   H2O + phosphatidylglycerol (1-16:1, 2-18:1) → 2 H+ + glycerol 3-phosphate + diglyceride (1-16:1, 2-18:1)  (mitochondrial membrane)
   Genes: PGC1 [YPL206C]
   Evidence: PMID 22345606
   Note: model.S(1588,1777) curated (PR #222)

109. Putative esterase YMR210W (EC 3.1.1.-) (r_4309)
   H2O + 1-oleoyl-sn-glycerol → glycerol + H+ + oleate  (cytoplasm)
   Genes: MGL2 [YMR210W]
   Note: added after new annotation (PR #142)